One subsystem of Lactobacillus reuteri strain P43 (Tjmoutinho/Lactobacillus), a genome-scale metabolic model of Limosilactobacillus reuteri: 3 reactions and 6 genes.
The model file names no subsystems; reactions are grouped by the subsystem or pathway that their identifiers have in BiGG, VMH, KEGG or MetaCyc, so a group may be only a fragment of its pathway.

1. (S)-3-Hydroxybutanoyl-CoA:NAD+ oxidoreductase, EC 1.1.1.211, 1.1.1.35
   NAD + (S)-3-Hydroxybutyryl-CoA ⇌ NADH + H+ + Acetoacetyl-CoA  (cytosol)
   Genes: 1598_._179_._peg_._305 or 1598_._179_._peg_._305

2. Acetyl-CoA:acetyl-CoA C-acetyltransferase, EC 2.3.1.9
   2 Acetyl-CoA ⇌ CoA + Acetoacetyl-CoA  (cytosol)
   Genes: 1598_._179_._peg_._1320 or 1598_._179_._peg_._1320

3. primary_alcohol:NAD+ oxidoreductase, EC 1.1.1.1, 1.1.1.71
   NAD + 1-Alcohol ⇌ NADH + H+ + RCHO  (cytosol)
   Genes: 1598_._179_._peg_._1535 or 1598_._179_._peg_._2018 or 1598_._179_._peg_._686 or 1598_._179_._peg_._952

Genes: 1598_._179_._peg_._305, 1598_._179_._peg_._1320, 1598_._179_._peg_._1535, 1598_._179_._peg_._2018, 1598_._179_._peg_._686, 1598_._179_._peg_._952

Subsystem: Fatty Acid Degradation